KBase model GCF_000299095.1: Reactions with no subsystem (part 1 of 2)
Organism: alpha proteobacterium HIMB5
188 reactions and 139 genes.

- ATP + CoA + fa6 => PPi + AMP + fa6coa in the cytosol. FACOAL160(ISO) (EC 6.2.1.3), encoded by HIMB5_RS06315.
- fa6coa + 1-isohexadecanoyl-sn-glycerol 3-phosphate => CoA + H+ + 1,2-diisohexadecanoyl-sn-glycerol 3-phosphate in the cytosol. isohexadecanoyl-1-acylglycerol-3-phosphate O-acyltransferase (EC 2.3.1.51), encoded by HIMB5_RS06370.
- CTP + 1,2-diisohexadecanoyl-sn-glycerol 3-phosphate <=> PPi + H+ + CDP-1,2-diisohexadecanoylglycerol in the cytosol. isohexadecanoyl-phosphatidate cytidylyltransferase (EC 2.7.7.41), encoded by HIMB5_RS02770.
- L-Serine + CDP-1,2-diisohexadecanoylglycerol => CMP + 2 H+ + Diisohexadecanoylphosphatidylserine in the cytosol. isohexadecanoyl-CDPdiacylglycerol-serine O-phosphatidyltransferase (EC 2.7.8.8), encoded by HIMB5_RS01170.
- 2 H+ + Diisohexadecanoylphosphatidylserine <=> CO2 + Diisohexadecanoylphosphatidylethanolamine in the cytosol. isohexadecanoyl-phosphatidylserine decarboxylase (EC 4.1.1.65), encoded by HIMB5_RS01165.
- Glycerol-3-phosphate + CDP-1,2-diisohexadecanoylglycerol <=> CMP + Diisohexadecanoylphosphatidylglycerophosphate in the cytosol. isohexadecanoyl-CDPdiacylglycerol:sn-glycerol-3-phosphate 3-phosphatidyltransferase (EC 2.7.8.5), encoded by HIMB5_RS00830.
- H2O + Diisohexadecanoylphosphatidylglycerophosphate => Phosphate + H+ + Diisohexadecanoylphosphatidylglycerol in the cytosol. isohexadecanoyl-Phosphatidylglycerophosphate phosphohydrolase (EC 3.1.3.27), encoded by HIMB5_RS02895.
- Glycerol-3-phosphate + fa6coa => CoA + 1-isohexadecanoyl-sn-glycerol 3-phosphate in the cytosol. isohexadecanoyl-glycerol-3-phosphate O-acyltransferase (EC 2.3.1.15), encoded by HIMB5_RS03610 and HIMB5_RS03390.
- CoA + 2 H+ + 14-methyl-pentadecanoyl-ACP <=> fa6coa + ACP in the cytosol. 14-methyl-pentadecanoyl-ACP:[acyl-carrier-protein] transferase (EC 2.3.1.0), encoded by HIMB5_RS01430.
- CoA + Myristoyl-ACP <=> Myristoyl-CoA + ACP in the cytosol. [Acyl-carrier-protein] acetyltransferase, encoded by HIMB5_RS01430.
- Glycerol-3-phosphate + Myristoyl-CoA => CoA + 1-tetradecanoyl-sn-glycerol 3-phosphate in the cytosol. myristoyl-glycerol-3-phosphate O-acyltransferase (EC 2.3.1.15), encoded by HIMB5_RS03610 and HIMB5_RS03390.
- H+ + Myristoyl-CoA + 1-tetradecanoyl-sn-glycerol 3-phosphate => CoA + 1,2-ditetradecanoyl-sn-glycerol 3-phosphate in the cytosol. myristoyl-1-acylglycerol-3-phosphate O-acyltransferase (EC 2.3.1.51), encoded by HIMB5_RS06370.
- CoA + H+ + Octodecanoyl-ACP <=> strcoa + ACP in the cytosol. stearyl-ACP:[acyl-carrier-protein] transferase (EC 2.3.1.3), encoded by HIMB5_RS01430.
- H+ + strcoa + 1-octadecanoyl-sn-glycerol 3-phosphate => CoA + 1,2-dioctadecanoyl-sn-glycerol 3-phosphate in the cytosol. stearoyl-1-acylglycerol-3-phosphate O-acyltransferase (EC 2.3.1.51), encoded by HIMB5_RS06370.
- CoA + 2 H+ + 13-methyl-tetra-decanoyl-ACP <=> fa3coa + ACP in the cytosol. 13-methyl-tetra-decanoyl-ACP:[acyl-carrier-protein] transferase (EC 2.3.1.0), encoded by HIMB5_RS01430.
- Glycerol-3-phosphate + fa3coa => CoA + 1-isopentadecanoyl-sn-glycerol 3-phosphate in the cytosol. isopentadecanoyl-glycerol-3-phosphate O-acyltransferase (EC 2.3.1.15), encoded by HIMB5_RS03610 and HIMB5_RS03390.
- fa3coa + 1-isopentadecanoyl-sn-glycerol 3-phosphate => CoA + H+ + 1,2-diisopentadecanoyl-sn-glycerol 3-phosphate in the cytosol. isopentadecanoyl-1-acylglycerol-3-phosphate O-acyltransferase (EC 2.3.1.51), encoded by HIMB5_RS06370.
- CTP + 1,2-diisopentadecanoyl-sn-glycerol 3-phosphate <=> PPi + H+ + CDP-1,2-diisopentadecanoylglycerol in the cytosol. isopentadecanoyl-phosphatidate cytidylyltransferase (EC 2.7.7.41), encoded by HIMB5_RS02770.
- Glycerol-3-phosphate + CDP-1,2-diisopentadecanoylglycerol <=> CMP + Diisopentadecanoylphosphatidylglycerophosphate in the cytosol. isopentadecanoyl-CDPdiacylglycerol:sn-glycerol-3-phosphate 3-phosphatidyltransferase (EC 2.7.8.5), encoded by HIMB5_RS00830.
- H2O + Diisopentadecanoylphosphatidylglycerophosphate => Phosphate + H+ + Diisopentadecanoylphosphatidylglycerol in the cytosol. isopentadecanoyl-Phosphatidylglycerophosphate phosphohydrolase (EC 3.1.3.27), encoded by HIMB5_RS02895.
- L-Serine + CDP-1,2-diisopentadecanoylglycerol => CMP + 2 H+ + Diisopentadecanoylphosphatidylserine in the cytosol. isopentadecanoyl-CDPdiacylglycerol-serine O-phosphatidyltransferase (EC 2.7.8.8), encoded by HIMB5_RS01170.
- 2 H+ + Diisopentadecanoylphosphatidylserine <=> CO2 + Diisopentadecanoylphosphatidylethanolamine in the cytosol. isopentadecanoyl-phosphatidylserine decarboxylase (EC 4.1.1.65), encoded by HIMB5_RS01165.
- 2-Methylbutyryl-CoA + ACP <=> CoA + H+ + 2-methylbutyryl-ACP in the cytosol. 2-methylbutanoyl-CoA:[acyl-carrier-protein] transferase (EC 2.3.1.0), encoded by HIMB5_RS01430.
- Malonyl-acyl-carrierprotein- + 2-methylbutyryl-ACP => CO2 + ACP + 4-methyl-3-oxo-hexanoyl-ACP in the cytosol. 4-methyl-3-oxo-hexanoyl-ACP:malonyl-[acyl-carrier-protein] C-acyltransferase (decarboxylating) (EC 2.3.1.0), no gene assigned.
- Isobutyryl-CoA + ACP <=> CoA + H+ + isobutyryl-ACP in the cytosol. 2-methylpropionyl-CoA:[acyl-carrier-protein] transferase (EC 2.3.1.0), encoded by HIMB5_RS01430.
- CoA + 2 H+ + 14-methyl-hexa-decanoyl-ACP <=> fa12coa + ACP in the cytosol. 14-methyl-hexa-decanoyl-ACP:[acyl-carrier-protein] transferase (EC 2.3.1.0), encoded by HIMB5_RS01430.
- fa12coa + 1-anteisoheptadecanoyl-sn-glycerol 3-phosphate => CoA + H+ + 1,2-dianteisoheptadecanoyl-sn-glycerol 3-phosphate in the cytosol. anteisoheptadecanoyl-1-acylglycerol-3-phosphate O-acyltransferase (EC 2.3.1.51), encoded by HIMB5_RS06370.
- CTP + 1,2-dianteisoheptadecanoyl-sn-glycerol 3-phosphate <=> PPi + H+ + CDP-1,2-dianteisoheptadecanoylglycerol in the cytosol. anteisoheptadecanoyl-phosphatidate cytidylyltransferase (EC 2.7.7.41), encoded by HIMB5_RS02770.
- L-Serine + CDP-1,2-dianteisoheptadecanoylglycerol => CMP + 2 H+ + Dianteisoheptadecanoylphosphatidylserine in the cytosol. anteisoheptadecanoyl-CDPdiacylglycerol-serine O-phosphatidyltransferase (EC 2.7.8.8), encoded by HIMB5_RS01170.
- 2 H+ + Dianteisoheptadecanoylphosphatidylserine <=> CO2 + Dianteisoheptadecanoylphosphatidylethanolamine in the cytosol. anteisoheptadecanoyl-phosphatidylserine decarboxylase (EC 4.1.1.65), encoded by HIMB5_RS01165.
- 35.5403 H2O + 40.1102 ATP + 0.00309647 NAD + 0.00309647 NADP + 0.00309647 CoA + 0.00309647 FAD + 0.00309647 Pyridoxal phosphate + 0.00309647 S-Adenosyl-L-methionine + 0.219088 L-Glutamate + 0.00309647 Heme + 0.00309647 Mn2+ + 0.50987 Glycine + 0.00309647 Zn2+ + 0.427934 L-Alanine + 0.135407 GTP + 0.285438 L-Lysine + 0.200831 L-Aspartate + 0.00309647 GSH + 0.00309647 Sulfate + 0.246697 L-Arginine + 0.0841036 CTP + 0.219088 L-Glutamine + 0.179456 L-Serine + 0.00309647 TPP + 0.00309647 Cu2+ + 0.127801 L-Methionine + 0.0908319 UTP + 0.00309647 Ca2+ + 0.0472019 L-Tryptophan + 0.154519 L-Phenylalanine + 0.120677 L-Tyrosine + 0.0761465 L-Cysteine + 0.00309647 Tetrahydrofolate + 0.00309647 Cl- + 0.375389 L-Leucine + 0.0228826 dATP + 0.00309647 Putrescine + 0.0792636 L-Histidine + 0.184355 L-Proline + 0.200831 L-Asparagine + 0.00309647 Co2+ + 0.352233 L-Valine + 0.211073 L-Threonine + 0.00309647 Calomide + 0.00309647 10-Formyltetrahydrofolate + 0.00309647 K+ + 0.00309647 Riboflavin + 0.00916585 dGTP + 0.00309647 Mg + 0.00309647 Spermidine + 0.241799 L-Isoleucine + 0.00309647 5-Methyltetrahydrofolate + 0.00916585 dCTP + 0.0228826 TTP + 0.00309647 Siroheme + 0.0250106 Bactoprenyl diphosphate + 0.00309647 Fe2+ + 0.00309647 fe3 + 0.00309647 ACP + 0.00309647 2-Demethylmenaquinone 8 + 0.0250106 core oligosaccharide lipid A + 0.00309647 Menaquinone 8 + 0.010648 phosphatidylethanolamine dioctadecanoyl + 0.010648 Phosphatidylglycerol dioctadecanoyl + 0.00309647 Ubiquinone-8 + 0.0250106 Peptidoglycan polymer (n subunits) + 0.010648 Diisoheptadecanoylphosphatidylethanolamine + 0.010648 Dianteisoheptadecanoylphosphatidylethanolamine + 0.010648 Diisoheptadecanoylphosphatidylglycerol + 0.010648 Dianteisoheptadecanoylphosphatidylglycerol + 0.010648 Stearoylcardiolipin (B. subtilis) + 0.010648 Isoheptadecanoylcardiolipin (B. subtilis) + 0.010648 Anteisoheptadecanoylcardiolipin (B. subtilis) + Protein biosynthesis + DNA replication + RNA transcription => 40 ADP + 39.9969 Phosphate + 0.484615 PPi + 40 H+ + 0.00309647 Dimethylbenzimidazole + 0.00309647 Cobinamide + Biomass + 0.00309647 apo-ACP + 0.0250106 Peptidoglycan polymer (n-1 subunits) in the cytosol. GramNegativeBiomass auto biomass, no gene assigned.
- Undecaprenyl-diphospho-N-acetylmuramoyl--N-acetylglucosamine-L-ala-D-glu-meso-2-6-diaminopimeloyl-D-ala-D-ala + Peptidoglycan polymer (n-1 subunits) <=> Bactoprenyl diphosphate + Peptidoglycan polymer (n subunits) in the cytosol. Peptidoglycan subunit synthesis, encoded by HIMB5_RS01560.
- Glycerol-3-phosphate + CDP-1,2-dianteisoheptadecanoylglycerol <=> CMP + Dianteisoheptadecanoylphosphatidylglycerophosphate in the cytosol. anteisoheptadecanoyl-CDPdiacylglycerol:sn-glycerol-3-phosphate 3-phosphatidyltransferase (EC 2.7.8.5), encoded by HIMB5_RS00830.
- H2O + Dianteisoheptadecanoylphosphatidylglycerophosphate => Phosphate + H+ + Dianteisoheptadecanoylphosphatidylglycerol in the cytosol. anteisoheptadecanoyl-Phosphatidylglycerophosphate phosphohydrolase (EC 3.1.3.27), encoded by HIMB5_RS02895.
- 2 Dianteisoheptadecanoylphosphatidylglycerol => Glycerol + Anteisoheptadecanoylcardiolipin (B. subtilis) in the cytosol. anteisoheptadecanoyl-cardiolipin synthase, no gene assigned.
- Glycerol-3-phosphate + fa12coa => CoA + 1-anteisoheptadecanoyl-sn-glycerol 3-phosphate in the cytosol. anteisoheptadecanoyl-glycerol-3-phosphate O-acyltransferase (EC 2.3.1.15), encoded by HIMB5_RS03610 and HIMB5_RS03390.
- CoA + 2 H+ + 12-methyl-tetra-decanoyl-ACP <=> fa4coa + ACP in the cytosol. 12-methyl-tetra-decanoyl-ACP:[acyl-carrier-protein] transferase (EC 2.3.1.0), encoded by HIMB5_RS01430.
- Glycerol-3-phosphate + fa4coa => CoA + 1-anteisopentadecanoyl-sn-glycerol 3-phosphate in the cytosol. anteisopentadecanoyl-glycerol-3-phosphate O-acyltransferase (EC 2.3.1.15), encoded by HIMB5_RS03390 and HIMB5_RS03610.
- fa4coa + 1-anteisopentadecanoyl-sn-glycerol 3-phosphate => CoA + H+ + 1,2-dianteisopentadecanoyl-sn-glycerol 3-phosphate in the cytosol. anteisopentadecanoyl-1-acylglycerol-3-phosphate O-acyltransferase (EC 2.3.1.51), encoded by HIMB5_RS06370.
- CTP + 1,2-dianteisopentadecanoyl-sn-glycerol 3-phosphate <=> PPi + H+ + CDP-1,2-dianteisopentadecanoylglycerol in the cytosol. anteisopentadecanoyl-phosphatidate cytidylyltransferase (EC 2.7.7.41), encoded by HIMB5_RS02770.
- L-Serine + CDP-1,2-dianteisopentadecanoylglycerol => CMP + 2 H+ + Dianteisopentadecanoylphosphatidylserine in the cytosol. anteisopentadecanoyl-CDPdiacylglycerol-serine O-phosphatidyltransferase (EC 2.7.8.8), encoded by HIMB5_RS01170.
- 2 H+ + Dianteisopentadecanoylphosphatidylserine <=> CO2 + Dianteisopentadecanoylphosphatidylethanolamine in the cytosol. anteisopentadecanoyl-phosphatidylserine decarboxylase (EC 4.1.1.65), encoded by HIMB5_RS01165.
- Glycerol-3-phosphate + CDP-1,2-dianteisopentadecanoylglycerol <=> CMP + Dianteisopentadecanoylphosphatidylglycerophosphate in the cytosol. anteisopentadecanoyl-CDPdiacylglycerol:sn-glycerol-3-phosphate 3-phosphatidyltransferase (EC 2.7.8.5), encoded by HIMB5_RS00830.
- H2O + Dianteisopentadecanoylphosphatidylglycerophosphate => Phosphate + H+ + Dianteisopentadecanoylphosphatidylglycerol in the cytosol. anteisopentadecanoyl-Phosphatidylglycerophosphate phosphohydrolase (EC 3.1.3.27), encoded by HIMB5_RS02895.
- CoA + 2 H+ + 12-methyl-tridecanoyl-ACP <=> fa1coa + ACP in the cytosol. 12-methyl-tridecanoyl-ACP:[acyl-carrier-protein] transferase (EC 2.3.1.0), encoded by HIMB5_RS01430.
- fa1coa + 1-isotetradecanoyl-sn-glycerol 3-phosphate => CoA + H+ + 1,2-diisotetradecanoyl-sn-glycerol 3-phosphate in the cytosol. isotetradecanoyl-1-acylglycerol-3-phosphate O-acyltransferase (EC 2.3.1.51), encoded by HIMB5_RS06370.
- CTP + 1,2-diisotetradecanoyl-sn-glycerol 3-phosphate <=> PPi + H+ + CDP-1,2-diisotetradecanoylglycerol in the cytosol. isotetradecanoyl-phosphatidate cytidylyltransferase (EC 2.7.7.41), encoded by HIMB5_RS02770.
- L-Serine + CDP-1,2-diisotetradecanoylglycerol => CMP + 2 H+ + Diisotetradecanoylphosphatidylserine in the cytosol. isotetradecanoyl-CDPdiacylglycerol-serine O-phosphatidyltransferase (EC 2.7.8.8), encoded by HIMB5_RS01170.
- 2 H+ + Diisotetradecanoylphosphatidylserine <=> CO2 + Diisotetradecanoylphosphatidylethanolamine in the cytosol. isotetradecanoyl-phosphatidylserine decarboxylase (EC 4.1.1.65), encoded by HIMB5_RS01165.
- Glycerol-3-phosphate + CDP-1,2-diisotetradecanoylglycerol <=> CMP + Diisotetradecanoylphosphatidylglycerophosphate in the cytosol. isotetradecanoyl-CDPdiacylglycerol:sn-glycerol-3-phosphate 3-phosphatidyltransferase (EC 2.7.8.5), encoded by HIMB5_RS00830.
- H2O + Diisotetradecanoylphosphatidylglycerophosphate => Phosphate + H+ + Diisotetradecanoylphosphatidylglycerol in the cytosol. isotetradecanoyl-Phosphatidylglycerophosphate phosphohydrolase (EC 3.1.3.27), encoded by HIMB5_RS02895.
- Glycerol-3-phosphate + fa1coa => CoA + 1-isotetradecanoyl-sn-glycerol 3-phosphate in the cytosol. isotetradecanoyl-glycerol-3-phosphate O-acyltransferase (EC 2.3.1.15), encoded by HIMB5_RS03610 and HIMB5_RS03390.
- CoA + 2 H+ + 15-methyl-hexa-decanoyl-ACP <=> fa11coa + ACP in the cytosol. 15-methyl-hexa-decanoyl-ACP:[acyl-carrier-protein] transferase (EC 2.3.1.0), encoded by HIMB5_RS01430.
- Glycerol-3-phosphate + fa11coa => CoA + 1-isoheptadecanoyl-sn-glycerol 3-phosphate in the cytosol. isoheptadecanoyl-glycerol-3-phosphate O-acyltransferase (EC 2.3.1.15), encoded by HIMB5_RS03610 and HIMB5_RS03390.
- fa11coa + 1-isoheptadecanoyl-sn-glycerol 3-phosphate => CoA + H+ + 1,2-diisoheptadecanoyl-sn-glycerol 3-phosphate in the cytosol. isoheptadecanoyl-1-acylglycerol-3-phosphate O-acyltransferase (EC 2.3.1.51), encoded by HIMB5_RS06370.
- CTP + 1,2-diisoheptadecanoyl-sn-glycerol 3-phosphate <=> PPi + H+ + CDP-1,2-diisoheptadecanoylglycerol in the cytosol. isoheptadecanoyl-phosphatidate cytidylyltransferase (EC 2.7.7.41), encoded by HIMB5_RS02770.
- L-Serine + CDP-1,2-diisoheptadecanoylglycerol => CMP + 2 H+ + Diisoheptadecanoylphosphatidylserine in the cytosol. isoheptadecanoyl-CDPdiacylglycerol-serine O-phosphatidyltransferase (EC 2.7.8.8), encoded by HIMB5_RS01170.
- 2 H+ + Diisoheptadecanoylphosphatidylserine <=> CO2 + Diisoheptadecanoylphosphatidylethanolamine in the cytosol. isoheptadecanoyl-phosphatidylserine decarboxylase (EC 4.1.1.65), encoded by HIMB5_RS01165.
- Glycerol-3-phosphate + CDP-1,2-diisoheptadecanoylglycerol <=> CMP + Diisoheptadecanoylphosphatidylglycerophosphate in the cytosol. isoheptadecanoyl-CDPdiacylglycerol:sn-glycerol-3-phosphate 3-phosphatidyltransferase (EC 2.7.8.5), encoded by HIMB5_RS00830.
- H2O + Diisoheptadecanoylphosphatidylglycerophosphate => Phosphate + H+ + Diisoheptadecanoylphosphatidylglycerol in the cytosol. isoheptadecanoyl-Phosphatidylglycerophosphate phosphohydrolase (EC 3.1.3.27), encoded by HIMB5_RS02895.
- 2 Diisoheptadecanoylphosphatidylglycerol => Glycerol + Isoheptadecanoylcardiolipin (B. subtilis) in the cytosol. isoheptadecanoyl-cardiolipin synthase, no gene assigned.
- Isovaleryl-CoA + ACP <=> CoA + H+ + isovaleryl-ACP in the cytosol. 3-methylbutanoyl-CoA:[acyl-carrier-protein] transferase (EC 2.3.1.0), encoded by HIMB5_RS01430.
- Malonyl-acyl-carrierprotein- + isovaleryl-ACP => CO2 + ACP + 5-methyl-3-oxo-hexanoyl-ACP in the cytosol. 3-methylbutanoyl-ACP:malonyl-[acyl-carrier-protein] C-acyltransferase (decarboxylating) (EC 2.3.1.0), no gene assigned.
- NADPH + H+ + 5-methyl-3-oxo-hexanoyl-ACP <=> NADP + 5-methyl-3-hydroxy-hexanoyl-ACP in the cytosol. 5-methyl-3-oxo-hexanoyl-ACP:NADP+ oxidoreductase (EC 1.1.1.0), encoded by HIMB5_RS02520 and HIMB5_RS04205 and HIMB5_RS01435.
- 5-methyl-3-hydroxy-hexanoyl-ACP => H2O + 5-methyl-trans-hex-2-enoyl-ACP in the cytosol. 5-methyl-3-hydroxy-hexanoyl-ACP hydro-lyase (EC 4.2.1.0), no gene assigned.
- NADH + H+ + 5-methyl-trans-hex-2-enoyl-ACP => NAD + 5-methyl-hexanoyl-ACP in the cytosol. 5-methyl-trans-hex-2-enoyl-ACP:NAD+ oxidoreductase (A-specific) (EC 1.3.1.0), encoded by HIMB5_RS06455.
- Malonyl-acyl-carrierprotein- + 5-methyl-hexanoyl-ACP => CO2 + ACP + 7-methyl-3-oxo-octanoyl-ACP in the cytosol. 5-methyl-hexanoyl-ACP:malonyl-[acyl-carrier-protein] C-acyltransferase (decarboxylating) (EC 2.3.1.0), no gene assigned.
- NADPH + H+ + 7-methyl-3-oxo-octanoyl-ACP <=> NADP + 7-methyl-3-hydroxy-octanoyl-ACP in the cytosol. 7-methyl-3-oxo-octanoyl-ACP:NADP+ oxidoreductase (EC 1.1.1.0), encoded by HIMB5_RS02520 and HIMB5_RS04205 and HIMB5_RS01435.
- 7-methyl-3-hydroxy-octanoyl-ACP => H2O + 7-methyl-trans-oct-2-enoyl-ACP in the cytosol. 7-methyl-3-hydroxy-octanoyl-ACP hydro-lyase (EC 4.2.1.0), no gene assigned.
- NADH + H+ + 7-methyl-trans-oct-2-enoyl-ACP => NAD + 7-methyl-octanoyl-ACP in the cytosol. 7-methyl-trans-oct-2-enoyl-ACP:NAD+ oxidoreductase (A-specific) (EC 1.3.1.0), encoded by HIMB5_RS06455.
- Malonyl-acyl-carrierprotein- + 7-methyl-octanoyl-ACP => CO2 + ACP + 9-methyl-3-oxo-decanoyl-ACP in the cytosol. 7-methyl-octanoyl-ACP:malonyl-[acyl-carrier-protein] C-acyltransferase (decarboxylating) (EC 2.3.1.0), no gene assigned.
- NADPH + H+ + 9-methyl-3-oxo-decanoyl-ACP <=> NADP + 9-methyl-3-hydroxy-decanoyl-ACP in the cytosol. 9-methyl-3-oxo-decanoyl-ACP:NADP+ oxidoreductase (EC 1.1.1.0), encoded by HIMB5_RS02520 and HIMB5_RS04205 and HIMB5_RS01435.
- 9-methyl-3-hydroxy-decanoyl-ACP => H2O + 9-methyl-trans-dec-2-enoyl-ACP in the cytosol. 9-methyl-3-hydroxy-decanoyl-ACP hydro-lyase (EC 4.2.1.0), no gene assigned.
- NADH + H+ + 9-methyl-trans-dec-2-enoyl-ACP => NAD + 9-methyl-decanoyl-ACP in the cytosol. 9-methyl-trans-dec-2-enoyl-ACP:NAD+ oxidoreductase (A-specific) (EC 1.3.1.0), encoded by HIMB5_RS06455.
- Malonyl-acyl-carrierprotein- + 9-methyl-decanoyl-ACP => CO2 + ACP + 11-methyl-3-oxo-dodecanoyl-ACP in the cytosol. 9-methyl-decanoyl-ACP:malonyl-[acyl-carrier-protein] C-acyltransferase (decarboxylating) (EC 2.3.1.0), no gene assigned.
- NADPH + H+ + 11-methyl-3-oxo-dodecanoyl-ACP <=> NADP + 11-methyl-3-hydroxy-dodecanoyl-ACP in the cytosol. 11-methyl-3-oxo-dodecanoyl-ACP:NADP+ oxidoreductase (EC 1.1.1.0), encoded by HIMB5_RS04205 and HIMB5_RS02520 and HIMB5_RS01435.
- 11-methyl-3-hydroxy-dodecanoyl-ACP => H2O + 11-methyl-trans-dodec-2-enoyl-ACP in the cytosol. 11-methyl-3-hydroxy-dodecanoyl-ACP hydro-lyase (EC 4.2.1.0), no gene assigned.
- NADH + H+ + 11-methyl-trans-dodec-2-enoyl-ACP => NAD + 11-methyl-dodecanoyl-ACP in the cytosol. 11-methyl-trans-dodec-2-enoyl-ACP:NAD+ oxidoreductase (A-specific) (EC 1.3.1.0), encoded by HIMB5_RS06455.
- Malonyl-acyl-carrierprotein- + 11-methyl-dodecanoyl-ACP => CO2 + ACP + 13-methyl-3-oxo-tetra-decanoyl-ACP in the cytosol. 11-methyl-dodecanoyl-ACP:malonyl-[acyl-carrier-protein] C-acyltransferase (decarboxylating) (EC 2.3.1.0), no gene assigned.
- NADPH + H+ + 13-methyl-3-oxo-tetra-decanoyl-ACP <=> NADP + 13-methyl-3-hydroxy-tetra-decanoyl-ACP in the cytosol. 13-methyl-3-oxo-tetra-decanoyl-ACP:NADP+ oxidoreductase (EC 1.1.1.0), encoded by HIMB5_RS02520 and HIMB5_RS04205 and HIMB5_RS01435.
- 13-methyl-3-hydroxy-tetra-decanoyl-ACP => H2O + 13-methyl-trans-tetra-dec-2-enoyl-ACP in the cytosol. 13-methyl-3-hydroxy-tetra-decanoyl-ACP hydro-lyase (EC 4.2.1.0), no gene assigned.
- NADH + H+ + 13-methyl-trans-tetra-dec-2-enoyl-ACP => NAD + 13-methyl-tetra-decanoyl-ACP in the cytosol. 13-methyl-trans-tetra-dec-2-enoyl-ACP:NAD+ oxidoreductase (A-specific) (EC 1.3.1.0), encoded by HIMB5_RS06455.
- Malonyl-acyl-carrierprotein- + 13-methyl-tetra-decanoyl-ACP => CO2 + ACP + 15-methyl-3-oxo-hexa-decanoyl-ACP in the cytosol. 13-methyl-tetra-decanoyl-ACP:malonyl-[acyl-carrier-protein] C-acyltransferase (decarboxylating) (EC 2.3.1.0), no gene assigned.
- NADPH + H+ + 15-methyl-3-oxo-hexa-decanoyl-ACP <=> NADP + 15-methyl-3-hydroxy-hexa-decanoyl-ACP in the cytosol. 15-methyl-3-oxo-hexa-decanoyl-ACP:NADP+ oxidoreductase (EC 1.1.1.0), encoded by HIMB5_RS04205 and HIMB5_RS02520 and HIMB5_RS01435.
- 15-methyl-3-hydroxy-hexa-decanoyl-ACP => H2O + 15-methyl-trans-hexa-dec-2-enoyl-ACP in the cytosol. 15-methyl-3-hydroxy-hexa-decanoyl-ACP hydro-lyase (EC 4.2.1.0), no gene assigned.
- NADH + H+ + 15-methyl-trans-hexa-dec-2-enoyl-ACP => NAD + 15-methyl-hexa-decanoyl-ACP in the cytosol. 15-methyl-trans-hexa-dec-2-enoyl-ACP:NAD+ oxidoreductase (A-specific) (EC 1.3.1.0), encoded by HIMB5_RS06455.
- NADPH + H+ + 4-methyl-3-oxo-hexanoyl-ACP <=> NADP + 4-methyl-3-hydroxy-hexanoyl-ACP in the cytosol. 4-methyl-3-oxo-hexanoyl-ACP:NADP+ oxidoreductase (EC 1.1.1.0), encoded by HIMB5_RS04205 and HIMB5_RS02520 and HIMB5_RS01435.